One subsystem of AGORA2 Staphylococcus aureus M0035, a genome-scale metabolic model of Staphylococcus aureus M0035, version 2.01: 7 reactions and 8 genes.

- 1-Pyrroline-5-carboxylate + 2 Water + Nicotinamide adenine dinucleotide => L-glutamate + proton + Nicotinamide adenine dinucleotide - reduced in the cytosol. 1-pyrroline-5-carboxylate dehydrogenase (EC 1.5.1.12), encoded by SWG_RS14410.
- ATP + L-glutamate + Ammonium => ADP + L-glutamine + proton + hydrogenphosphate in the cytosol. Glutamine Synthetase (EC 6.3.1.2), encoded by 1157006.3.772_18.peg.
- 2 L-glutamate + Nicotinamide adenine dinucleotide phosphate <=> 2-Oxoglutarate + L-glutamine + proton + Nicotinamide adenine dinucleotide phosphate - reduced in the cytosol. L-Glutamate:NADP+ oxidoreductase (transaminating) (EC 1.4.1.13), encoded by SWG_RS17295 and SWG_RS17300.
- 2-Oxoglutarate + D-alanine <=> D-Glutamate + Pyruvate in the cytosol. D-alanine transaminase (EC 2.6.1.21), encoded by SWG_RS10400.
- D-Glutamate <=> L-glutamate in the cytosol. glutamate racemase (EC 5.1.1.3), encoded by 1157006.3.608.peg.
- 2-Oxoglutarate + L-glutamine + proton + Nicotinamide adenine dinucleotide - reduced => 2 L-glutamate + Nicotinamide adenine dinucleotide in the cytosol. glutamate synthase (NADH2) (EC 1.4.1.13), encoded by 1157006.3.2642_1.peg or 1157006.3.2643_2.peg.
- L-Glutamate 5-semialdehyde + Water + Nicotinamide adenine dinucleotide => L-glutamate + 2 proton + Nicotinamide adenine dinucleotide - reduced in the cytosol. 1-pyrroline-5-carboxylate dehydrogenase (EC 1.5.1.12), encoded by SWG_RS14410.

Subsystem: Glutamate metabolism